AGORA 1.03 Capnocytophaga granulosa ATCC 51502: Vitamin B2 metabolism
Organism: Capnocytophaga granulosa ATCC 51502
15 reactions and 12 genes.

1. 3,4-Dihydroxy-2-butanone-4-phosphate synthase, EC 4.1.99.12
   D-ribulose 5-phosphate(2-) -> 3,4-dihydroxy-2-butanone 4-phosphate + Formate + H+  (cytosol)
   Genes: 641143.3.peg.220

2. riboflavin synthase, EC 2.5.1.78, 2.5.1.9
   4-(1-D-Ribitylamino)-5-aminouracil + 3,4-dihydroxy-2-butanone 4-phosphate -> 6,7-Dimethyl-8-(1-D-ribityl)lumazine + 2 H2O + phosphate  (cytosol)
   Genes: 641143.3.peg.1371

3. riboflavin synthase, EC 2.5.1.9
   2 6,7-Dimethyl-8-(1-D-ribityl)lumazine -> 4-(1-D-Ribitylamino)-5-aminouracil + Riboflavin  (cytosol)
   Genes: 641143.3.peg.812

4. flavin reductase (NAD), EC 1.5.1.36, 1.5.1.41
   H+ + NADH + Riboflavin -> NAD+ + Reduced riboflavin  (cytosol)
   Genes: g.32240.CDS.858

5. Riboflavin Kinase, EC 2.7.1.26
   ATP + Riboflavin -> ADP + FMN + H+  (cytosol)
   Genes: 641143.3.peg.2078

6. FMN Adenylyltransferase, EC 2.7.7.2
   ATP + FMN + H+ -> FAD + Diphosphate  (cytosol)
   Genes: 641143.3.peg.2078

7. Ferroxidase, EC 1.16.3.1
   4 Fe2+ + 4 H+ + O2 -> 4 Fe3+ + 2 H2O  (cytosol)
   Genes: g.32240.CDS.2188

8. GTP cyclohydrolase II
   GTP + 3 H2O -> 2,5-Diamino-6-hydroxy-4-(5-phosphoribosylamino)-pyrimidine + Formate + 2 H+ + Diphosphate  (cytosol)
   Genes: g.32240.CDS.26

9. diaminohydroxyphosphoribosylaminopyrimidine deaminase
   2,5-Diamino-6-hydroxy-4-(5-phosphoribosylamino)-pyrimidine + H2O + H+ -> 5-Amino-6-(5-phosphoribosylamino)uracil + Ammonium  (cytosol)
   Genes: g.32240.CDS.563 and g.32240.CDS.563

10. 5-amino-6-(5-phosphoribosylamino)uracil reductase, EC 1.1.1.193
   5-Amino-6-(5-phosphoribosylamino)uracil + H+ + NADPH -> 5-Amino-6-(5-phosphoribitylamino)uracil + NADP+  (cytosol)
   Genes: 641143.3.peg.315

11. pyrimidine phosphatase, EC 3.1.3.-, 3.1.3.104
   5-Amino-6-(5-phosphoribitylamino)uracil + H2O -> 4-(1-D-Ribitylamino)-5-aminouracil + phosphate  (cytosol)
   Genes: unknown gene

12. GTP cyclohydrolase II (25drapp), EC 3.5.4.25
   GTP + 3 H2O -> 2,5-Diamino-6-(ribosylamino)-4-(3H)-pyrimidinone 5-phosphate + Formate + 2 H+ + Diphosphate  (cytosol)
   Genes: 641143.3.peg.220

13. diaminohydroxyphosphoribosylaminopryrimidine deaminase (25drapp), EC 3.5.4.26
   2,5-Diamino-6-(ribosylamino)-4-(3H)-pyrimidinone 5-phosphate + H2O + H+ -> 5-Amino-6-(5-phosphoribosylamino)uracil + Ammonium  (cytosol)
   Genes: 641143.3.peg.315

14. GTP diphosphokinase, EC 2.7.6.5
   ATP + GTP -> AMP + Guanosine 3-diphosphate 5-triphosphate + H+  (cytosol)
   Genes: g.32240.CDS.455

15. 5-Nucleotidase (dTMP), EC 3.1.3.35, 3.1.3.5, 3.1.3.89
   H2O + NMN -> phosphate + N-Ribosylnicotinamide  (cytosol)
   Genes: g.32240.CDS.835 or g.32240.CDS.986